AGORA2 Streptococcus pneumoniae 2070035: NAD metabolism
Organism: Streptococcus pneumoniae 2070035
11 reactions and 9 genes.

reaction | equation | compartment | EC | gene rule | PMID
NAD Kinase | ATP + NAD+ => ADP + H+ + NADP+ | cytosol | 2.7.1.23 | AMCSP03_RS08995 | -
NAD kinase (dTTP) | dTTP + NAD+ => dTDP + H+ + NADP+ | cytosol | 2.7.1.23 | AMCSP03_RS08995 | -
Nicotinate-Nucleotide Diphosphorylase (Carboxylating) | 2 H+ + 5-Phospho-alpha-D-ribose 1-diphosphate + quinolinate(2-) => CO2 + Nicotinate D-ribonucleotide + Diphosphate | cytosol | 2.4.2.19 | 914131.3.1907.peg | -
Nicotinate-Nucleotide Adenylyltransferase | ATP + H+ + Nicotinate D-ribonucleotide => Deamino-NAD+ + Diphosphate | cytosol | 2.7.7.1, 2.7.7.18 | 914131.3.1663_4.peg | -
NAD synthase (nh3) | ATP + Deamino-NAD+ + Ammonium => AMP + H+ + NAD+ + Diphosphate | cytosol | 6.3.1.5, 6.3.5.1 | 914131.3.887.peg | -
Nicotinate-nucleotide dimethylbenzimidazole phosphoribosyltransferase | 5,6-Dimethylbenzimidazole + Nicotinate D-ribonucleotide => N1-(5-Phospho-alpha-D-ribosyl)-5,6-dimethylbenzimidazole + H+ + Nicotinate | cytosol | 2.4.2.21 | - | -
NAPRTase | H+ + Nicotinate + 5-Phospho-alpha-D-ribose 1-diphosphate => Nicotinate D-ribonucleotide + Diphosphate | cytosol | 2.4.2.11 | AMCSP03_RS07375 | -
nucleotide phosphatase | H+ + Nicotinate + alpha-D-Ribose 1-phosphate <=> Nicotinate D-ribonucleoside + phosphate | cytosol | 2.4.2.1 | AMCSP03_RS07010 or AMCSP03_RS06990 | -
NADH peroxidase | Hydrogen peroxide + H+ + NADH => 2 H2O + NAD+ | cytosol | - | AMCSP03_RS07150 | -
Purine-Nucleoside Phosphorylase | phosphate + N-Ribosylnicotinamide <=> H+ + Nicotinamide + alpha-D-Ribose 1-phosphate | cytosol | 2.4.2.-, 2.4.2.1 | (AMCSP03_RS07010 or AMCSP03_RS06990) or AMCSP03_RS06990 | -
nicotinamidase | H2O + Nicotinamide => Nicotinate + Ammonium | cytosol | 3.5.1.19 | AMCSP03_RS10330 | -